One subsystem of PlantCoreMetabolism v2.0.0 (sshameer/DielLeafModeling), a genome-scale metabolic model of an organism or community that the file does not name: 3 reactions.

1. FORMATETHFLIG-RXN:Formate--tetrahydrofolate ligase, EC 6.3.4.3
   0.1 aATP [plastid] + Tetrahydrofolate [plastid] + 0.9 ATP [plastid] + Formate [plastid] + 0.4 H+ [plastid] -> 10-FORMYL-THF [plastid] + 0.2 aADP [plastid] + 0.7 Pi [cytoplasm] + 0.3 aPi [cytoplasm] + 0.8 ADP [plastid]

2. METHYLENETHFDEHYDROG-NADP-RXN:Methylenetetrahydrofolate dehydrogenase (NADP+), EC 1.5.1.5
   NADP + METHYLENE-THF -> 5-10-METHENYL-THF + NADPH  (cytoplasm)

3. METHENYLTHFCYCLOHYDRO-RXN:Methenyltetrahydrofolate cyclohydrolase, EC 3.5.4.9
   5-10-METHENYL-THF + H2O -> 10-FORMYL-THF + H+  (cytoplasm)

Subsystem: formaldehydeoxidationV(tetrahydrofolatepathway)